Cardiolipin Biosynthesis CL(i-15:0/i-15:0/17:0/a-25:0) (PW599553)

Organism: Bos taurus
Category: Metabolic
Propagated by homology from PW450803

Description:
Cardiolipin (CL) is an important component of the inner mitochondrial membrane where it constitutes about 20% of the total lipid composition. It is essential for the optimal function of numerous enzymes that are involved in mitochondrial energy metabolism (Wikipedia). Cardiolipin biosynthesis occurs mainly in the mitochondria, but there also exists an alternative synthesis route for CDP-diacylglycerol that takes place in the endoplasmic reticulum. This second route may supplement this pathway. All membrane-localized enzymes are coloured dark green in the image. First, dihydroxyacetone phosphate (or glycerone phosphate) from glycolysis is used by the cytosolic enzyme glycerol-3-phosphate dehydrogenase [NAD(+)] to synthesize sn-glycerol 3-phosphate. Second, the mitochondrial outer membrane enzyme glycerol-3-phosphate acyltransferase esterifies an acyl-group to the sn-1 position of sn-glycerol 3-phosphate to form 1-acyl-sn-glycerol 3-phosphate (lysophosphatidic acid or LPA). Third, the enzyme 1-acyl-sn-glycerol-3-phosphate acyltransferase converts LPA into phosphatidic acid (PA or 1,2-diacyl-sn-glycerol 3-phosphate) by esterifying an acyl-group to the sn-2 position of the glycerol backbone. PA is then transferred to the inner mitochondrial membrane to continue cardiolipin synthesis. Fourth, magnesium-dependent phosphatidate cytidylyltransferase catalyzes the conversion of PA into CDP-diacylglycerol. Fifth, CDP-diacylglycerol--glycerol-3-phosphate 3-phosphatidyltransferase synthesizes phosphatidylglycerophosphate (PGP). Sixth, phosphatidylglycerophosphatase and protein-tyrosine phosphatase dephosphorylates PGP to form phosphatidylglycerol (PG). Last, cardiolipin synthase catalyzes the synthesis of cardiolipin by transferring a phosphatidyl group from a second CDP-diacylglycerol to PG. It requires a divalent metal cation cofactor.

Proteins:
Glycerol-3-phosphate dehydrogenase [NAD(+)], cytoplasmic (GPD1, Q5EA88); Glycerol-3-phosphate dehydrogenase [NAD(+)], cytoplasmic (GPD1, Q2HJE6); Phosphatidate cytidylyltransferase 2 (CDS2, A0JNC1); CDP-diacylglycerol--glycerol-3-phosphate 3-phosphatidyltransferase, mitochondrial (PGS1, Q2KJ28); Glycerol-3-phosphate acyltransferase; 1-Acyl-sn-glycerol-3-phosphate acyltransferase epsilon; Phosphatidylglycerophosphatase and protein-tyrosine phosphatase 1; Cardiolipin synthase

Genes in the diagram:
GPAM, AGPAT4, PTPMT1, CRLS1

Metabolites:
CDP-DG(i-15:0/i-15:0); Coenzyme A; Cytidine monophosphate; Cytidine triphosphate; Dihydroxyacetone phosphate; Glycerol 3-phosphate; Hydrogen Ion; Isopentadecanoyl-CoA; LysoPA(i-15:0/0:0); NAD; NADH; PA(i-15:0/i-15:0); PG(16:0/16:0); Phosphate; Pyrophosphate; Water

Reactions among these elements:
1. Dihydroxyacetone phosphate + NADH => Glycerol 3-phosphate + NAD; catalyst: Glycerol-3-phosphate dehydrogenase [NAD(+)], cytoplasmic (GPD1)
2. Isopentadecanoyl-CoA + Glycerol 3-phosphate => Coenzyme A + LysoPA(i-15:0/0:0); catalyst: Glycerol-3-phosphate acyltransferase